Cardiolipin Biosynthesis CL(16:0/22:5(7Z,10Z,13Z,16Z,19Z)/16:0/16:0) (SMP0282323)

Organism: Mus musculus
Category: Metabolite Pathway / Metabolic

Description:
Cardiolipin (CL) is an important component of the inner mitochondrial membrane where it constitutes about 20% of the total lipid composition. It is essential for the optimal function of numerous enzymes that are involved in mitochondrial energy metabolism (Wikipedia). Cardiolipin biosynthesis occurs mainly in the mitochondria, but there also exists an alternative synthesis route for CDP-diacylglycerol that takes place in the endoplasmic reticulum. This second route may supplement this pathway. All membrane-localized enzymes are coloured dark green in the image. First, dihydroxyacetone phosphate (or glycerone phosphate) from glycolysis is used by the cytosolic enzyme glycerol-3-phosphate dehydrogenase [NAD(+)] to synthesize sn-glycerol 3-phosphate. Second, the mitochondrial outer membrane enzyme glycerol-3-phosphate acyltransferase esterifies an acyl-group to the sn-1 position of sn-glycerol 3-phosphate to form 1-acyl-sn-glycerol 3-phosphate (lysophosphatidic acid or LPA). Third, the enzyme 1-acyl-sn-glycerol-3-phosphate acyltransferase converts LPA into phosphatidic acid (PA or 1,2-diacyl-sn-glycerol 3-phosphate) by esterifying an acyl-group to the sn-2 position of the glycerol backbone. PA is then transferred to the inner mitochondrial membrane to continue cardiolipin synthesis. Fourth, magnesium-dependent phosphatidate cytidylyltransferase catalyzes the conversion of PA into CDP-diacylglycerol. Fifth, CDP-diacylglycerol--glycerol-3-phosphate 3-phosphatidyltransferase synthesizes phosphatidylglycerophosphate (PGP). Sixth, phosphatidylglycerophosphatase and protein-tyrosine phosphatase dephosphorylates PGP to form phosphatidylglycerol (PG). Last, cardiolipin synthase catalyzes the synthesis of cardiolipin by transferring a phosphatidyl group from a second CDP-diacylglycerol to PG. It requires a divalent metal cation cofactor.

References:
PMID 3027100, PMID 3755721, PMID 3015943, PMID 1721057, PMID 16682971, PMID 16141072